Pathway: Microbial metabolism in diverse environments - Sinorhizobium terangae (part 2 of 3)
KEGG pathway steg01120
Organism: Sinorhizobium terangae (Prokaryotes > Bacteria > Alphaproteobacteria > Sinorhizobium)
The steps and any description are KEGG's general ones. This genome's genes are matched to them by orthology.

Further reactions
  (3S)-3-Hydroxyadipyl-CoA <=> 3-Oxoadipyl-CoA. (3S)-3-Hydroxyadipyl-CoA + NAD+ <=> 3-Oxoadipyl-CoA + NADH + H+ (R06941, EC 1.1.1.157, 1.1.1.35). Catalysed by 3-hydroxybutyryl-CoA dehydrogenase: QA637_13425; 3-hydroxyacyl-CoA dehydrogenase / enoyl-CoA hydratase / 3-hydroxybutyryl-CoA epimerase: QA637_00790, QA637_24315.
  3-Oxoadipyl-CoA <=> Succinyl-CoA. Succinyl-CoA + Acetyl-CoA <=> CoA + 3-Oxoadipyl-CoA (R00829, EC 2.3.1.174). Catalysed by 3-oxoadipyl-CoA thiolase: pcaF (QA637_27640).
  Acetate <=> Acetyl-CoA. ATP + Acetate + CoA <=> AMP + Diphosphate + Acetyl-CoA (R00235, EC 6.2.1.1). Catalysed by acetyl-CoA synthetase: QA637_13350, acs (QA637_16620), acs (QA637_25140).
  Formate + Tetrahydrofolate <=> 10-Formyltetrahydrofolate. Tetrahydrofolate + Formate + ATP <=> ADP + Orthophosphate + 10-Formyltetrahydrofolate (R00943, EC 6.3.4.3). Catalysed by formate--tetrahydrofolate ligase: QA637_11960.
  10-Formyltetrahydrofolate <=> 5,10-Methenyltetrahydrofolate. 5,10-Methenyltetrahydrofolate + H2O <=> 10-Formyltetrahydrofolate + H+ (R01655, EC 3.5.4.9). Catalysed by methylenetetrahydrofolate dehydrogenase (NADP+) / methenyltetrahydrofolate cyclohydrolase: folD (QA637_01510).
  5,10-Methenyltetrahydrofolate <=> 5,10-Methylenetetrahydrofolate. 5,10-Methylenetetrahydrofolate + NADP+ <=> 5,10-Methenyltetrahydrofolate + NADPH (R01220, EC 1.5.1.5). Catalysed by methylenetetrahydrofolate dehydrogenase (NADP+) / methenyltetrahydrofolate cyclohydrolase: folD.
  5,10-Methylenetetrahydrofolate <=> 5-Methyltetrahydrofolate. 5-Methyltetrahydrofolate + NAD+ <=> 5,10-Methylenetetrahydrofolate + NADH + H+ (R07168, EC 1.5.1.54). Catalysed by methylenetetrahydrofolate reductase (NADH): QA637_08530, metF (QA637_11050).
  5-Aminopentanal <=> 5-Aminopentanoate. 5-Aminopentanal + NAD+ + H2O <=> 5-Aminopentanoate + NADH + H+ (R12215, EC 1.2.1.19). Catalysed by aminobutyraldehyde dehydrogenase: QA637_11350.
  E-Phenylitaconyl-CoA <=> (2S)-[(R)-Hydroxy(phenyl)methyl]succinyl-CoA. E-Phenylitaconyl-CoA + H2O <=> (2S)-[(R)-Hydroxy(phenyl)methyl]succinyl-CoA (R05599, EC 4.2.1.180). Catalysed by (E)-benzylidenesuccinyl-CoA hydratase: QA637_27470.
  Naphthalene <=> cis-1,2-Dihydronaphthalene-1,2-diol. Naphthalene + Oxygen + NADH + H+ <=> cis-1,2-Dihydronaphthalene-1,2-diol + NAD+ (R02968, EC 1.14.12.12). Catalysed by naphthalene 1,2-dioxygenase ferredoxin component: QA637_22930.
  Nicotinate <=> 6-Hydroxynicotinate. Nicotinate + H2O + 2 Ferricytochrome <=> 6-Hydroxynicotinate + 2 Ferrocytochrome + 2 H+ (R09473, EC 1.17.2.1). Catalysed by nicotinate dehydrogenase subunit A: QA637_20270; nicotinate dehydrogenase subunit B: QA637_20275.
  (2R)-3-Sulfolactate <=> 3-Sulfopyruvate. (2R)-3-Sulfolactate + NAD+ <=> 3-Sulfopyruvate + NADH + H+ (R07136, EC 1.1.1.37). Catalysed by malate dehydrogenase: mdh.
  D-Galactonate <=> 2-Dehydro-3-deoxy-D-galactonate. D-Galactonate <=> 2-Dehydro-3-deoxy-D-galactonate + H2O (R03033, EC 4.2.1.6). Catalysed by galactonate dehydratase: dgoD (QA637_26990), QA637_28320.
  L-Ribulose 5-phosphate <=> D-Xylulose 5-phosphate (R05850, EC 5.1.3.4). Catalysed by L-ribulose-5-phosphate 4-epimerase: QA637_22925.
  Trimethylamine <=> 2-(Methylthio)ethanesulfonate. Trimethylamine + Coenzyme M <=> 2-(Methylthio)ethanesulfonate + Dimethylamine (R09124, EC 2.1.1.250). Catalysed by trimethylamine---corrinoid protein Co-methyltransferase: QA637_02110, QA637_08475, QA637_11390, QA637_12175.
  3-Oxopropanoate <=> Acetyl-CoA. 3-Oxopropanoate + CoA + NAD+ <=> Acetyl-CoA + CO2 + NADH + H+ (R00705, EC 1.2.1.18, 1.2.1.27). Catalysed by malonate-semialdehyde dehydrogenase (acetylating) / methylmalonate-semialdehyde dehydrogenase: QA637_01675.
  3-Oxopropanoate <=> Acetyl-CoA. 3-Oxopropanoate + CoA + NADP+ <=> Acetyl-CoA + CO2 + NADPH + H+ (R00706, EC 1.2.1.18). Catalysed by malonate-semialdehyde dehydrogenase (acetylating) / methylmalonate-semialdehyde dehydrogenase: QA637_01675.
  Oxaloacetate <=> Phosphoenolpyruvate. ATP + Oxaloacetate <=> ADP + Phosphoenolpyruvate + CO2 (R00341, EC 4.1.1.49). Catalysed by phosphoenolpyruvate carboxykinase (ATP): QA637_16930.
  3-(Methylthio)propanoyl-CoA <=> 3-(Methylthio)acryloyl-CoA. 3-(Methylthio)propanoyl-CoA + Acceptor <=> 3-(Methylthio)acryloyl-CoA + Reduced acceptor (R11130, EC 1.3.99.41). Catalysed by 3-(methylsulfanyl)propanoyl-CoA dehydrogenase: QA637_00800, QA637_02450.
  Phthalate <=> cis-4,5-Dihydroxycyclohexa-1(6),2-diene-1,2-dicarboxylate. Phthalate + Oxygen + NADH + H+ <=> cis-4,5-Dihydroxycyclohexa-1(6),2-diene-1,2-dicarboxylate + NAD+ (R03630, EC 1.14.12.7). Catalysed by phthalate 4,5-dioxygenase: QA637_22935.
  4,5-Dihydroxyphthalate <=> 3,4-Dihydroxybenzoate. 4,5-Dihydroxyphthalate <=> 3,4-Dihydroxybenzoate + CO2 (R01635, EC 4.1.1.55). Catalysed by 4,5-dihydroxyphthalate decarboxylase: QA637_22960.
  Benzene <=> Phenol. Benzene + Oxygen + NADH + H+ <=> Phenol + NAD+ + H2O (R10042, EC 1.14.13.244). Catalysed by phenol/toluene 2-monooxygenase (NADH) P5/A5: QA637_22950.
  Phenol <=> Catechol. Phenol + Oxygen + NADH + H+ <=> Catechol + NAD+ + H2O (R10043, EC 1.14.13.244). Catalysed by phenol/toluene 2-monooxygenase (NADH) P5/A5: QA637_22950.
  Methanol <=> Formaldehyde. Methanol + 2 Ferricytochrome cL <=> Formaldehyde + 2 Ferrocytochrome cL + 2 H+ (R01146, EC 1.1.2.10). Catalysed by lanthanide-dependent methanol dehydrogenase: QA637_17235, QA637_25260.
  Salicylate <=> 2,5-Dihydroxybenzoate. Salicylate + NADH + Oxygen + H+ <=> 2,5-Dihydroxybenzoate + NAD+ + H2O (R07709, EC 1.14.13.172). Catalysed by naphthalene 1,2-dioxygenase ferredoxin component: QA637_22930.
  Salicylate <=> 2,5-Dihydroxybenzoate. Salicylate + NADPH + Oxygen + H+ <=> 2,5-Dihydroxybenzoate + NADP+ + H2O (R07710, EC 1.14.13.172). Catalysed by naphthalene 1,2-dioxygenase ferredoxin component: QA637_22930.
  (Z)-But-2-ene-1,2,3-tricarboxylate <=> (2S,3R)-3-Hydroxybutane-1,2,3-tricarboxylate. (2S,3R)-3-Hydroxybutane-1,2,3-tricarboxylate <=> (Z)-But-2-ene-1,2,3-tricarboxylate + H2O (R04425, EC 4.2.1.99). Catalysed by aconitate hydratase A / 2-methylisocitrate dehydratase: acnA.
  Acetaldehyde <=> Acetate. Acetaldehyde + NAD+ + H2O <=> Acetate + NADH + H+ (R00710, EC 1.2.1.3). Catalysed by aldehyde dehydrogenase (NAD+): QA637_12895, QA637_24710, QA637_25485.
  Acetate <=> Acetyl-CoA. ATP + Acetate + CoA <=> ADP + Acetyl-CoA + Orthophosphate (R00229, EC 6.2.1.13). Catalysed by acetate---CoA ligase (ADP-forming): QA637_06560.
  Acetaldehyde <=> Acetate. Acetaldehyde + NADP+ + H2O <=> Acetate + NADPH + H+ (R00711, EC 1.2.1.-). Catalysed by aldehyde dehydrogenase: QA637_11775.
  Acetylene <=> Ethylene. Acetylene + Reduced ferredoxin + 2 H+ + ATP + H2O <=> Ethylene + Oxidized ferredoxin + ADP + Orthophosphate (R05496, EC 1.18.6.1). Catalysed by nitrogenase molybdenum-iron protein alpha chain: nifD (QA637_30020); nitrogenase iron protein NifH: nifH (QA637_30025); nitrogenase molybdenum-iron protein beta chain: nifK (QA637_30015).
  Glycolate <=> Glyoxylate. Glycolate + NADP+ <=> Glyoxylate + NADPH + H+ (R00465, EC 1.1.1.79). Catalysed by glyoxylate/hydroxypyruvate reductase: QA637_17480, QA637_21030.
  Glycolate <=> Glyoxylate. Glycolate + Oxygen <=> Glyoxylate + Hydrogen peroxide (R00475, EC 1.1.3.15). Catalysed by glycolate dehydrogenase FAD-linked subunit: QA637_01905; glycolate dehydrogenase FAD-binding subunit: glcE (QA637_01910); glycolate dehydrogenase iron-sulfur subunit: glcF (QA637_01920).
  Glycolate <=> Glyoxylate. Glycolate + Acceptor <=> Glyoxylate + Reduced acceptor (R00476, EC 1.1.99.14). Catalysed by glycolate dehydrogenase FAD-linked subunit: QA637_01905; glycolate dehydrogenase FAD-binding subunit: glcE; glycolate dehydrogenase iron-sulfur subunit: glcF.
  Glycolate <=> Glyoxylate. Glycolate + NAD+ <=> Glyoxylate + NADH + H+ (R00717, EC 1.1.1.26). Catalysed by glyoxylate reductase: QA637_17570.
  Fumarate + Acetoacetate <=> 4-Fumarylacetoacetate. Acetoacetate + Fumarate <=> 4-Fumarylacetoacetate + H2O (R01364, EC 3.7.1.2). Catalysed by fumarylacetoacetate (FAA) hydrolase: QA637_14890.
  (S)-Malate <=> Glyoxylate. (S)-Malate + CoA <=> Acetyl-CoA + H2O + Glyoxylate (R00472, EC 2.3.3.9). Catalysed by malate synthase: QA637_17015.
  Pyruvate <=> Phosphoenolpyruvate. ATP + Pyruvate <=> ADP + Phosphoenolpyruvate (R00200, EC 2.7.1.40). Catalysed by pyruvate kinase: pyk (QA637_14140).
  Phosphoenolpyruvate <=> 3-Phosphonopyruvate (R00661, EC 5.4.2.9). Catalysed by phosphoenolpyruvate phosphomutase: aepX (QA637_30210).
  Pyruvate <=> Acetyl-CoA. Pyruvate + CoA + NAD+ <=> Acetyl-CoA + CO2 + NADH + H+ (R00209, EC 1.2.1.104). Catalysed by pyruvate dehydrogenase E1 component subunit alpha: pdhA (QA637_05440); pyruvate dehydrogenase E1 component subunit beta: QA637_05445; dihydrolipoyl dehydrogenase: lpdA (QA637_05465), lpdA (QA637_14870), lpdA (QA637_15495); pyruvate dehydrogenase E2 component (dihydrolipoyllysine-residue acetyltransferase): QA637_05450.
  Pyruvate + Succinate semialdehyde <=> 2,4-Dihydroxyhept-2-enedioate. Succinate semialdehyde + Pyruvate <=> 2,4-Dihydroxyhept-2-enedioate (R01647, EC 4.1.2.52). Catalysed by 4-hydroxy-2-oxoheptanedioate aldolase: QA637_16780.
  Succinate semialdehyde <=> Succinate. Succinate semialdehyde + NAD+ + H2O <=> Succinate + NADH + H+ (R00713, EC 1.2.1.16). Catalysed by succinate-semialdehyde dehydrogenase / glutarate-semialdehyde dehydrogenase: gabD, QA637_21985, QA637_24130, QA637_25495.
  Succinate semialdehyde <=> Succinate. Succinate semialdehyde + NADP+ + H2O <=> Succinate + NADPH + H+ (R00714, EC 1.2.1.16, 1.2.1.79). Catalysed by succinate-semialdehyde dehydrogenase / glutarate-semialdehyde dehydrogenase: gabD, QA637_21985, QA637_24130, QA637_25495.
  (S)-3-Hydroxybutanoyl-CoA <=> Acetoacetyl-CoA. (S)-3-Hydroxybutanoyl-CoA + NADP+ <=> Acetoacetyl-CoA + NADPH + H+ (R01976, EC 1.1.1.157). Catalysed by 3-hydroxybutyryl-CoA dehydrogenase: QA637_13425.
  4-Methylcatechol <=> 3-Methyl-cis,cis-hexadienedioate. 4-Methylcatechol + Oxygen <=> 3-Methyl-cis,cis-hexadienedioate (R05299, EC 1.13.11.1). Catalysed by catechol 1,2-dioxygenase: catA.
  3-Methyl-cis,cis-hexadienedioate <=> 3-Methylmuconolactone (R09229, EC 5.5.1.1). Catalysed by muconate cycloisomerase: QA637_26215.
  L-Glutamate <=> L-Glutamine. 2 L-Glutamate + NADP+ <=> L-Glutamine + 2-Oxoglutarate + NADPH + H+ (R00114, EC 1.4.1.13). Catalysed by glutamate synthase (NADPH) large chain: gltB; glutamate synthase (NADPH) small chain: QA637_14255.
  L-Glutamate <=> 2-Oxoglutarate. L-Glutamate + NAD+ + H2O <=> 2-Oxoglutarate + Ammonia + NADH + H+ (R00243, EC 1.4.1.2, 1.4.1.3). Catalysed by glutamate dehydrogenase (NAD(P)+): QA637_29510; glutamate dehydrogenase: QA637_16585.
  2-Oxoglutarate <=> Succinyl-CoA. 2-Oxoglutarate + CoA + NAD+ <=> Succinyl-CoA + CO2 + NADH + H+ (R08549, EC 1.2.1.105). Catalysed by 2-oxoglutarate dehydrogenase E1 component: QA637_15530; dihydrolipoyl dehydrogenase: lpdA; 2-oxoglutarate dehydrogenase E2 component (dihydrolipoamide succinyltransferase): odhB (QA637_15525).
  4-Aminobutanoate <=> Succinate semialdehyde. 4-Aminobutanoate + 2-Oxoglutarate <=> Succinate semialdehyde + L-Glutamate (R01648, EC 2.6.1.19). Catalysed by 4-aminobutyrate aminotransferase: QA637_24125.
  L-Glutamate <=> L-Glutamyl-tRNA(Glu). tRNA(Glu) + L-Glutamate + ATP <=> L-Glutamyl-tRNA(Glu) + Diphosphate + AMP (R05578, EC 6.1.1.17). Catalysed by glutamyl-tRNA synthetase: gltX (QA637_14715).
  (S)-4-Amino-5-oxopentanoate <=> 5-Aminolevulinate. 5-Aminolevulinate <=> (S)-4-Amino-5-oxopentanoate (R02272, EC 5.4.3.8). Catalysed by glutamate-1-semialdehyde 2,1-aminomutase: QA637_29155.
  5-Aminolevulinate <=> Porphobilinogen. 2 5-Aminolevulinate <=> Porphobilinogen + 2 H2O (R00036, EC 4.2.1.24). Catalysed by porphobilinogen synthase: hemB (QA637_04155).
  Porphobilinogen <=> Hydroxymethylbilane. 4 Porphobilinogen + H2O <=> Hydroxymethylbilane + 4 Ammonia (R00084, EC 2.5.1.61). Catalysed by hydroxymethylbilane synthase: hemC (QA637_15615).
  Hydroxymethylbilane <=> Uroporphyrinogen III. Hydroxymethylbilane <=> Uroporphyrinogen III + H2O (R03165, EC 4.2.1.75). Catalysed by uroporphyrinogen-III synthase: QA637_15620.
  Uroporphyrinogen III <=> Precorrin 2. 2 S-Adenosyl-L-methionine + Uroporphyrinogen III <=> 2 S-Adenosyl-L-homocysteine + Precorrin 2 (R03194, EC 2.1.1.107). Catalysed by uroporphyrin-III C-methyltransferase / precorrin-2 dehydrogenase / sirohydrochlorin ferrochelatase: cysG (QA637_05555), QA637_20385; uroporphyrin-III C-methyltransferase: cobA (QA637_08370).
  Precorrin 2 <=> Sirohydrochlorin. Precorrin 2 + NAD+ <=> Sirohydrochlorin + NADH + H+ (R03947, EC 1.3.1.76). Catalysed by uroporphyrin-III C-methyltransferase / precorrin-2 dehydrogenase / sirohydrochlorin ferrochelatase: cysG, QA637_20385.
  Isocitrate <=> Glyoxylate. Isocitrate <=> Succinate + Glyoxylate (R00479, EC 4.1.3.1). Catalysed by isocitrate/methylisocitrate lyase: aceA (QA637_01605).
  3-Phospho-D-glycerate <=> 3-Phosphonooxypyruvate. 3-Phospho-D-glycerate + NAD+ <=> 3-Phosphonooxypyruvate + NADH + H+ (R01513, EC 1.1.1.95). Catalysed by D-3-phosphoglycerate dehydrogenase / 2-oxoglutarate reductase: serA (QA637_13810).
  Glycerone phosphate <=> Methylglyoxal. Glycerone phosphate <=> Methylglyoxal + Orthophosphate (R01016, EC 4.2.3.3). Catalysed by methylglyoxal synthase: QA637_17510.
  D-Fructose 6-phosphate <=> D-Erythrose 4-phosphate. D-Fructose 6-phosphate + Orthophosphate <=> Acetyl phosphate + D-Erythrose 4-phosphate + H2O (R00761, EC 4.1.2.22). Catalysed by xylulose-5-phosphate/fructose-6-phosphate phosphoketolase: QA637_09920.
  D-Fructose 6-phosphate <=> D-Fructose 1,6-bisphosphate. Diphosphate + D-Fructose 6-phosphate <=> Orthophosphate + D-Fructose 1,6-bisphosphate (R00764, EC 2.7.1.90). Catalysed by diphosphate-dependent phosphofructokinase: QA637_11005.
  D-Ribose 5-phosphate <=> 5-Phospho-alpha-D-ribose 1-diphosphate. ATP + D-Ribose 5-phosphate <=> AMP + 5-Phospho-alpha-D-ribose 1-diphosphate (R01049, EC 2.7.6.1). Catalysed by ribose-phosphate pyrophosphokinase: QA637_11750.
  D-Lysine <=> 6-Amino-2-oxohexanoate. D-Lysine + 2-Oxo acid <=> 6-Amino-2-oxohexanoate + D-Amino acid (R02851, EC 2.6.1.21). Catalysed by D-alanine transaminase: QA637_05530.
  L-Serine <=> O-Acetyl-L-serine. L-Serine + Acetyl-CoA <=> O-Acetyl-L-serine + CoA (R00586, EC 2.3.1.30). Catalysed by serine O-acetyltransferase: cysE (QA637_05625).
  Hydrogen sulfide + O-Acetyl-L-serine <=> Acetate + L-Cysteine. O-Acetyl-L-serine + Hydrogen sulfide <=> L-Cysteine + Acetate (R00897, EC 2.5.1.47). Catalysed by cysteine synthase: QA637_06495, cysK (QA637_18550).
  L-Serine <=> 5,10-Methylenetetrahydromethanopterin. L-Serine + 5,6,7,8-Tetrahydromethanopterin <=> 5,10-Methylenetetrahydromethanopterin + Glycine + H2O (R09099, EC 2.1.2.1). Catalysed by glycine hydroxymethyltransferase: glyA.
  2-Phospho-D-glycerate <=> 3-Phospho-D-glycerate (R01518, EC 5.4.2.11, 5.4.2.12). Catalysed by 2,3-bisphosphoglycerate-dependent phosphoglycerate mutase: QA637_17530; 2,3-bisphosphoglycerate-independent phosphoglycerate mutase: gpmI (QA637_23055).
  alpha-D-Glucose 6-phosphate <=> beta-D-Fructose 6-phosphate (R02740, EC 5.3.1.9). Catalysed by glucose-6-phosphate isomerase: pgi.
  Toluate <=> cis-1,2-Dihydroxy-4-methylcyclohexa-3,5-diene-1-carboxylate. Toluate + Oxygen + NADPH + H+ <=> cis-1,2-Dihydroxy-4-methylcyclohexa-3,5-diene-1-carboxylate + NADP+ (R05291, EC 1.14.12.-). Catalysed by benzoate/toluate 1,2-dioxygenase subunit alpha: QA637_26200; benzoate/toluate 1,2-dioxygenase subunit beta: benB; benzoate/toluate 1,2-dioxygenase reductase component: benC.
  cis-1,2-Dihydroxy-4-methylcyclohexa-3,5-diene-1-carboxylate <=> 4-Methylcatechol. cis-1,2-Dihydroxy-4-methylcyclohexa-3,5-diene-1-carboxylate + NADP+ <=> 4-Methylcatechol + CO2 + NADPH + H+ (R05293, EC 1.3.1.67). Catalysed by dihydroxycyclohexadiene carboxylate dehydrogenase: benD.
  Homogentisate <=> 4-Maleylacetoacetate. Homogentisate + Oxygen <=> 4-Maleylacetoacetate (R02519, EC 1.13.11.5). Catalysed by homogentisate 1,2-dioxygenase: hmgA (QA637_14895).
  4-Maleylacetoacetate <=> 4-Fumarylacetoacetate (R03181, EC 5.2.1.2). Catalysed by maleylacetoacetate isomerase: maiA (QA637_14885).
  Benzene-1,2,4-triol <=> 2-Maleylacetate. Benzene-1,2,4-triol + Oxygen <=> 2-Maleylacetate (R03891, EC 1.13.11.37). Catalysed by hydroxyquinol 1,2-dioxygenase: QA637_22770.
  Benzene-1,2,4-triol <=> 3-Hydroxy-cis,cis-muconate. Benzene-1,2,4-triol + Oxygen <=> 3-Hydroxy-cis,cis-muconate (R04061, EC 1.13.11.37). Catalysed by hydroxyquinol 1,2-dioxygenase: QA637_22770.
  3-Fumarylpyruvate <=> Fumarate + Pyruvate. 3-Fumarylpyruvate + H2O <=> Fumarate + Pyruvate (R01085, EC 3.7.1.20). Catalysed by fumarylpyruvate hydrolase: QA637_08125.
  4-Hydroxybenzoate <=> Phenol. 4-Hydroxybenzoate <=> Phenol + CO2 (R01238, EC 4.1.1.61). Catalysed by flavin prenyltransferase: QA637_20050.
  3,4-Dihydroxybenzoate <=> 3-Carboxy-cis,cis-muconate. 3,4-Dihydroxybenzoate + Oxygen <=> 3-Carboxy-cis,cis-muconate (R01631, EC 1.13.11.3). Catalysed by protocatechuate 3,4-dioxygenase, alpha subunit: pcaG (QA637_27535); protocatechuate 3,4-dioxygenase, beta subunit: pcaH (QA637_27540).
  Formate <=> CO2. Formate + NAD+ <=> H+ + CO2 + NADH (R00519, EC 1.17.1.9). Catalysed by formate dehydrogenase: QA637_15235; formate dehydrogenase major subunit: fdhF (QA637_15290), fdnG (QA637_19380); formate dehydrogenase iron-sulfur subunit: QA637_15295, fdxH (QA637_19385); formate dehydrogenase subunit delta: QA637_15280; formate dehydrogenase subunit gamma: QA637_15300, QA637_19390.
  4-Hydroxybenzoate <=> 3,4-Dihydroxybenzoate. 4-Hydroxybenzoate + Oxygen + NADPH + H+ <=> 3,4-Dihydroxybenzoate + NADP+ + H2O (R01298, EC 1.14.13.2). Catalysed by p-hydroxybenzoate 3-monooxygenase: pobA (QA637_19770).
  Benzoate <=> (1R,6S)-1,6-Dihydroxycyclohexa-2,4-diene-1-carboxylate. Benzoate + NADPH + H+ + Oxygen <=> (1R,6S)-1,6-Dihydroxycyclohexa-2,4-diene-1-carboxylate + NADP+ (R05622, EC 1.14.12.10). Catalysed by benzoate/toluate 1,2-dioxygenase subunit alpha: QA637_26200; benzoate/toluate 1,2-dioxygenase subunit beta: benB; benzoate/toluate 1,2-dioxygenase reductase component: benC.
  2,3-Dihydroxytoluene <=> 2-Hydroxy-6-keto-2,4-heptadienoate. 2,3-Dihydroxytoluene + Oxygen <=> 2-Hydroxy-6-keto-2,4-heptadienoate (R04089, EC 1.13.11.2). Catalysed by catechol 2,3-dioxygenase: QA637_03135.
  Formaldehyde <=> S-(Hydroxymethyl)glutathione. Glutathione + Formaldehyde <=> S-(Hydroxymethyl)glutathione (R06982, EC 4.4.1.22). Catalysed by S-(hydroxymethyl)glutathione synthase: gfa (QA637_09960), gfa (QA637_17250), gfa (QA637_25225).
  S-(Hydroxymethyl)glutathione <=> S-Formylglutathione. S-(Hydroxymethyl)glutathione + NAD+ <=> S-Formylglutathione + NADH + H+ (R06983, EC 1.1.1.284). Catalysed by S-(hydroxymethyl)glutathione dehydrogenase / alcohol dehydrogenase: QA637_05150, QA637_22570, QA637_25275.
  S-Formylglutathione <=> Formate. S-Formylglutathione + H2O <=> Formate + Glutathione (R00527, EC 3.1.2.12). Catalysed by S-formylglutathione hydrolase: fghA (QA637_05135), fghA (QA637_25270).
  N-Methyl-L-glutamate <=> Formaldehyde. N-Methyl-L-glutamate + Acceptor + H2O <=> L-Glutamate + Formaldehyde + Reduced acceptor (R00609, EC 1.5.99.5). Catalysed by methylglutamate dehydrogenase subunit A: QA637_12795, QA637_24565; methylglutamate dehydrogenase subunit B: QA637_12790, QA637_24560; methylglutamate dehydrogenase subunit C: QA637_12785, QA637_24555; methylglutamate dehydrogenase subunit D: QA637_12780.
  Toluene <=> o-Cresol. Toluene + Oxygen + NADH + H+ <=> o-Cresol + NAD+ + H2O (R03560, EC 1.14.13.243). Catalysed by phenol/toluene 2-monooxygenase (NADH) P5/A5: QA637_22950.
  o-Cresol <=> 2,3-Dihydroxytoluene. o-Cresol + Oxygen + NADH + H+ <=> 2,3-Dihydroxytoluene + NAD+ + H2O (R03608, EC 1.14.13.243). Catalysed by phenol/toluene 2-monooxygenase (NADH) P5/A5: QA637_22950.
  D-Gluconic acid <=> 6-Phospho-D-gluconate. ATP + D-Gluconic acid <=> ADP + 6-Phospho-D-gluconate (R01737, EC 2.7.1.12). Catalysed by gluconokinase: QA637_20475, QA637_24240.
  2-Dehydro-3-deoxy-D-gluconate <=> (4S)-4,6-Dihydroxy-2,5-dioxohexanoate. 2-Dehydro-3-deoxy-D-gluconate + NAD+ <=> (4S)-4,6-Dihydroxy-2,5-dioxohexanoate + NADH + H+ (R01542, EC 1.1.1.127). Catalysed by 2-dehydro-3-deoxy-D-gluconate 5-dehydrogenase: kduD (QA637_20975).
  L-Aspartate 4-semialdehyde <=> (2S,4S)-4-Hydroxy-2,3,4,5-tetrahydrodipicolinate. L-Aspartate 4-semialdehyde + Pyruvate <=> (2S,4S)-4-Hydroxy-2,3,4,5-tetrahydrodipicolinate + H2O (R10147, EC 4.3.3.7). Catalysed by 4-hydroxy-tetrahydrodipicolinate synthase: dapA (QA637_03495), QA637_24935.
  5-Hydroxyectoine <=> (2S,3S)-2-Acetamido-3-hydroxy-4-aminobutyrate. 5-Hydroxyectoine + H2O <=> (2S,3S)-2-Acetamido-3-hydroxy-4-aminobutyrate (R13638, EC 3.5.4.44). Catalysed by ectoine hydrolase: doeA, QA637_24575.
  (2S,3S)-2-Acetamido-3-hydroxy-4-aminobutyrate <=> 4-Amino-L-allothreonine. (2S,3S)-2-Acetamido-3-hydroxy-4-aminobutyrate + H2O <=> 4-Amino-L-allothreonine + Acetate (R13639, EC 3.5.1.125). Catalysed by N2-acetyl-L-2,4-diaminobutanoate deacetylase: doeB.
  3-Hydroxypimeloyl-CoA <=> 3-Oxopimeloyl-CoA. 3-Hydroxypimeloyl-CoA + NAD+ <=> 3-Oxopimeloyl-CoA + NADH + H+ (R05305, EC 1.1.1.35). Catalysed by 3-hydroxyacyl-CoA dehydrogenase / enoyl-CoA hydratase / 3-hydroxybutyryl-CoA epimerase: QA637_00790, QA637_24315.
  Xanthine <=> Urate. Xanthine + NAD+ + H2O <=> Urate + NADH + H+ (R02103, EC 1.17.1.4). Catalysed by xanthine dehydrogenase YagR molybdenum-binding subunit: QA637_08730, QA637_25320; xanthine dehydrogenase YagS FAD-binding subunit: QA637_08735, QA637_25315; xanthine dehydrogenase small subunit: xdhA (QA637_12100), xdhA (QA637_24880); xanthine dehydrogenase large subunit: xdhB (QA637_12105), xdhB (QA637_24875); xanthine dehydrogenase YagT iron-sulfur-binding subunit: QA637_08740, paoA (QA637_25310).
  5-Hydroxyisourate <=> 5-Hydroxy-2-oxo-4-ureido-2,5-dihydro-1H-imidazole-5-carboxylate. 5-Hydroxyisourate + H2O <=> 5-Hydroxy-2-oxo-4-ureido-2,5-dihydro-1H-imidazole-5-carboxylate (R06601, EC 3.5.2.17). Catalysed by 5-hydroxyisourate hydrolase: uraH (QA637_12135), uraH (QA637_24885).
  (S)-Allantoin <=> Allantoate. (S)-Allantoin + H2O <=> Allantoate (R02425, EC 3.5.2.5). Catalysed by allantoinase: QA637_11235; allantoinase: puuE (QA637_12150), puuE (QA637_24890).
  Urea <=> HCO3- + Ammonia. Urea + 2 H2O <=> HCO3- + 2 Ammonia (R13420, EC 3.5.1.5). Catalysed by urease subunit alpha: ureC (QA637_12705); urease subunit beta: QA637_12720; urease subunit gamma: QA637_12730.
  Ammonia <=> L-Glutamine. ATP + L-Glutamate + Ammonia <=> ADP + Orthophosphate + L-Glutamine (R00253, EC 6.3.1.2). Catalysed by glutamine synthetase: QA637_01575, glnA (QA637_06325), QA637_11125, QA637_12915, glnA (QA637_26725), QA637_26870.
  (S)-Ureidoglycine <=> (S)-Ureidoglycolate. (S)-Ureidoglycine + H2O <=> (S)-Ureidoglycolate + Ammonia (R05554, EC 3.5.3.26). Catalysed by (S)-ureidoglycine aminohydrolase: QA637_14945.
  (S)-Allantoin <=> (R)(-)-Allantoin (R03925, EC 5.1.99.3). Catalysed by allantoin racemase: QA637_24750.
  Acrylic acid <=> Propenoyl-CoA. Acetyl-CoA + Acrylic acid <=> Acetate + Propenoyl-CoA (R05509, EC 2.8.3.12). Catalysed by glutaconate CoA-transferase, subunit A: QA637_27630; glutaconate CoA-transferase, subunit B: QA637_27635.
  Acrylamide <=> Acrylonitrile. Acrylamide <=> Acrylonitrile + H2O (R05379, EC 4.2.1.84). Catalysed by nitrile hydratase subunit alpha: nthA (QA637_10545); nitrile hydratase subunit beta: nthB (QA637_10540).
  3'-Phosphoadenylyl sulfate <=> Adenylyl sulfate. 3'-Phosphoadenylyl sulfate + H2O <=> Adenylyl sulfate + Orthophosphate (R00508, EC 3.1.3.7). Catalysed by 3'(2'), 5'-bisphosphate nucleotidase: cysQ (QA637_12800), cysQ (QA637_20645).
  O-Succinyl-L-homoserine + Hydrogen sulfide <=> L-Homocysteine + Succinate (R01288, EC 2.5.1.48, 2.5.1.-). Catalysed by cystathionine gamma-synthase: metB (QA637_19545); O-succinylhomoserine sulfhydrylase: QA637_00730.
  3-Oxoadipate <=> 2-Maleylacetate. 3-Oxoadipate + NAD+ <=> 2-Maleylacetate + NADH + H+ (R02988, EC 1.3.1.32). Catalysed by maleylacetate reductase: QA637_22735.
  3-Oxoadipate <=> 2-Maleylacetate. 3-Oxoadipate + NADP+ <=> 2-Maleylacetate + NADPH + H+ (R02989, EC 1.3.1.32). Catalysed by maleylacetate reductase: QA637_22735.
  Methanethiol <=> Hydrogen sulfide. Methanethiol + Oxygen + H2O <=> Hydrogen sulfide + Formaldehyde + Hydrogen peroxide (R01851, EC 1.8.3.4). Catalysed by methanethiol oxidase: QA637_27390.
  Nitrogen <=> Ammonia. 16 ATP + Nitrogen + 8 Reduced ferredoxin + 8 H+ + 16 H2O <=> 16 Orthophosphate + 16 ADP + 8 Oxidized ferredoxin + 2 Ammonia + Hydrogen (R05185, EC 1.18.6.1). Catalysed by nitrogenase molybdenum-iron protein alpha chain: nifD; nitrogenase iron protein NifH: nifH; nitrogenase molybdenum-iron protein beta chain: nifK.
  Thiosulfate <=> Sulfite. Thiosulfate + Cyanide ion <=> Sulfite + Thiocyanate (R01931, EC 2.8.1.1). Catalysed by thiosulfate/3-mercaptopyruvate sulfurtransferase: sseA (QA637_06485).
  Thiosulfate <=> Tetrathionate. Tetrathionate + 2 e- <=> 2 Thiosulfate (R10150). Catalysed by tetrathionate reductase subunit B: QA637_22400.
  Parapyruvate <=> Pyruvate. Parapyruvate <=> 2 Pyruvate (R00008, EC 4.1.3.17). Catalysed by 4-hydroxy-4-methyl-2-oxoglutarate aldolase: QA637_25700.
  Carbamoyl phosphate <=> Ammonia + CO2. ATP + Ammonia + HCO3- <=> ADP + Carbamoyl phosphate + H2O (R00150, EC 2.7.2.2). Catalysed by carbamate kinase: arcC (QA637_22310).
  D-Glucose 1-phosphate <=> UDP-glucose. UTP + D-Glucose 1-phosphate <=> Diphosphate + UDP-glucose (R00289, EC 2.7.7.9). Catalysed by UTP--glucose-1-phosphate uridylyltransferase: galU (QA637_14240), QA637_23125.
  UDP-glucose <=> UDP-glucuronate. UDP-glucose + H2O + 2 NAD+ <=> UDP-glucuronate + 2 NADH + 2 H+ (R00286, EC 1.1.1.22). Catalysed by UDPglucose 6-dehydrogenase: rkpK (QA637_03575).
  4-Carboxy-4-hydroxy-2-oxoadipate <=> Pyruvate + Oxaloacetate. 4-Carboxy-4-hydroxy-2-oxoadipate <=> Oxaloacetate + Pyruvate (R00350, EC 4.1.3.17). Catalysed by 4-hydroxy-4-methyl-2-oxoglutarate aldolase: QA637_25700.
  O-Phospho-L-serine <=> L-Serine. O-Phospho-L-serine + H2O <=> L-Serine + Orthophosphate (R00582, EC 3.1.3.3). Catalysed by phosphoserine phosphatase: serB (QA637_10625).
  Ethanol <=> Acetaldehyde. Ethanol + NADP+ <=> Acetaldehyde + NADPH + H+ (R00746, EC 1.1.1.2). Catalysed by alcohol dehydrogenase (NADP+): QA637_13645.
  Ethanol <=> Acetaldehyde. Ethanol + NAD+ <=> Acetaldehyde + NADH + H+ (R00754, EC 1.1.1.1). Catalysed by alcohol dehydrogenase: QA637_03025, QA637_08315, QA637_28875; S-(hydroxymethyl)glutathione dehydrogenase / alcohol dehydrogenase: QA637_05150, QA637_22570, QA637_25275; alcohol dehydrogenase, propanol-preferring: QA637_20375, adhP (QA637_22220).
  D-Fructose 1-phosphate <=> Glycerone phosphate. D-Fructose 1-phosphate <=> Glycerone phosphate + D-Glyceraldehyde (R02568, EC 4.1.2.13). Catalysed by fructose-bisphosphate aldolase, class I: QA637_14015; fructose-bisphosphate aldolase, class II: fba.
  alpha-D-Glucose <=> beta-D-Glucose (R01602, EC 5.1.3.3). Catalysed by aldose 1-epimerase: QA637_15915, QA637_26755, QA637_27015.
  D-Glucono-1,5-lactone <=> D-Gluconic acid. D-Glucono-1,5-lactone + H2O <=> D-Gluconic acid (R01519, EC 3.1.1.17). Catalysed by gluconolactonase: QA637_28225.
  beta-D-Glucose <=> beta-D-Glucose 6-phosphate. ATP + beta-D-Glucose <=> ADP + beta-D-Glucose 6-phosphate (R01600, EC 2.7.1.2). Catalysed by glucokinase: QA637_17515.
  alpha-D-Glucose <=> alpha-D-Glucose 6-phosphate. ATP + alpha-D-Glucose <=> ADP + alpha-D-Glucose 6-phosphate (R01786, EC 2.7.1.2). Catalysed by glucokinase: QA637_17515.
